# Steroid degradation - Staphylococcus aureus subsp. aureus ST228/10497 (MRSA)
KEGG pathway sauj00984
Organism: Staphylococcus aureus subsp. aureus ST228/10497 (MRSA) (Prokaryotes > Bacteria > Bacilli > Staphylococcus)
Genes are placed on KEGG's reference pathway by orthology. The organism may not use every step.
Class: Metabolism > Xenobiotics biodegradation and metabolism

## Reactions
* 3-[(3aS,4S,5R,7aS)-5-Hydroxy-7a-methyl-1-oxooctahydro-1H-inden-4-yl]-3-oxopropanoyl-CoA => Acetyl-CoA + (3aS,4S,5R,7aS)-5-Hydroxy-7a-methyl-1-oxooctahydro-1H-indene-4-carboxyl-CoA. 3-[(3aS,4S,5R,7aS)-5-Hydroxy-7a-methyl-1-oxooctahydro-1H-inden-4-yl]-3-oxopropanoyl-CoA + CoA <=> (3aS,4S,5R,7aS)-5-Hydroxy-7a-methyl-1-oxooctahydro-1H-indene-4-carboxyl-CoA + Acetyl-CoA (R13479, EC 2.3.1.16). Catalysed by acetyl-CoA acyltransferase: SAI2T2_1001760.
* 9-Carboxy-6-methyl-3,7-dioxononanoyl-CoA => Acetyl-CoA + 7-Carboxy-4-methyl-5-oxoheptanoyl-CoA. 9-Carboxy-6-methyl-3,7-dioxononanoyl-CoA + CoA <=> 7-Carboxy-4-methyl-5-oxoheptanoyl-CoA + Acetyl-CoA (R13483, EC 2.3.1.16). Catalysed by acetyl-CoA acyltransferase: SAI2T2_1001760.
* 3,24-Dioxocholest-4-en-26-oyl-CoA => Propanoyl-CoA + 3-Oxochol-4-en-24-oyl-CoA. 3,24-Dioxocholest-4-en-26-oyl-CoA + CoA <=> 3-Oxochol-4-en-24-oyl-CoA + Propanoyl-CoA (R13467, EC 2.3.1.16). Catalysed by acetyl-CoA acyltransferase: SAI2T2_1001760.
* 3,22-Dioxochol-4-en-24-oyl-CoA => Acetyl-CoA + 3-Oxopregnene-20-carboxyl-CoA. 3,22-Dioxochol-4-en-24-oyl-CoA + CoA <=> 3-Oxopregnene-20-carboxyl-CoA + Acetyl-CoA (R13471, EC 2.3.1.16). Catalysed by acetyl-CoA acyltransferase: SAI2T2_1001760.
